Cardiolipin Biosynthesis CL(a-13:0/18:0/a-21:0/23:0) (SMP0320015)

Organism: Mus musculus
Category: Metabolite Pathway / Metabolic

Description:
Cardiolipin (CL) is an important component of the inner mitochondrial membrane where it constitutes about 20% of the total lipid composition. It is essential for the optimal function of numerous enzymes that are involved in mitochondrial energy metabolism (Wikipedia). Cardiolipin biosynthesis occurs mainly in the mitochondria, but there also exists an alternative synthesis route for CDP-diacylglycerol that takes place in the endoplasmic reticulum. This second route may supplement this pathway. All membrane-localized enzymes are coloured dark green in the image. First, dihydroxyacetone phosphate (or glycerone phosphate) from glycolysis is used by the cytosolic enzyme glycerol-3-phosphate dehydrogenase [NAD(+)] to synthesize sn-glycerol 3-phosphate. Second, the mitochondrial outer membrane enzyme glycerol-3-phosphate acyltransferase esterifies an acyl-group to the sn-1 position of sn-glycerol 3-phosphate to form 1-acyl-sn-glycerol 3-phosphate (lysophosphatidic acid or LPA). Third, the enzyme 1-acyl-sn-glycerol-3-phosphate acyltransferase converts LPA into phosphatidic acid (PA or 1,2-diacyl-sn-glycerol 3-phosphate) by esterifying an acyl-group to the sn-2 position of the glycerol backbone. PA is then transferred to the inner mitochondrial membrane to continue cardiolipin synthesis. Fourth, magnesium-dependent phosphatidate cytidylyltransferase catalyzes the conversion of PA into CDP-diacylglycerol. Fifth, CDP-diacylglycerol--glycerol-3-phosphate 3-phosphatidyltransferase synthesizes phosphatidylglycerophosphate (PGP). Sixth, phosphatidylglycerophosphatase and protein-tyrosine phosphatase dephosphorylates PGP to form phosphatidylglycerol (PG). Last, cardiolipin synthase catalyzes the synthesis of cardiolipin by transferring a phosphatidyl group from a second CDP-diacylglycerol to PG. It requires a divalent metal cation cofactor.

Reactions among these elements:
1. Dihydroxyacetone phosphate + NADH => Glycerol 3-phosphate + NAD; catalyst: Glycerol-3-phosphate dehydrogenase [NAD(+)], cytoplasmic (Gpd1)
2. Anteisotridecanoyl-CoA + Glycerol 3-phosphate => Coenzyme A + LysoPA(a-13:0/0:0); catalyst: Glycerol-3-phosphate acyltransferase

Proteins:
Glycerol-3-phosphate dehydrogenase [NAD(+)], cytoplasmic (Gpd1, P13707); Glycerol-3-phosphate dehydrogenase [NAD(+)], cytoplasmic (Gpd1, Q5DTS5); 1-Acyl-sn-glycerol-3-phosphate acyltransferase epsilon (Agpat5, Q9D1E8); 1-acyl-sn-glycerol-3-phosphate acyltransferase epsilon (Agpat5, Q8CGN6); Phosphatidate cytidylyltransferase 2 (Cds2, Q99L43); Phosphatidate cytidylyltransferase 2 (Cds2, Q6NSU1); CDP-diacylglycerol--glycerol-3-phosphate 3-phosphatidyltransferase, mitochondrial (Pgs1, Q8BHF7); CDP-diacylglycerol--glycerol-3-phosphate 3-phosphatidyltransferase, mitochondrial (Pgs1, Q8R4R7); Phosphatidylglycerophosphatase and protein-tyrosine phosphatase 1 (Ptpmt1, Q66GT5); Phosphatidylglycerophosphatase and protein-tyrosine phosphatase 1 (Ptpmt1, Q9D622); Glycerol-3-phosphate acyltransferase; Cardiolipin synthase

Genes in the diagram:
Gpam, Crls1

Metabolites:
Anteisotridecanoyl-CoA; Coenzyme A; Cytidine monophosphate; Cytidine triphosphate; Dihydroxyacetone phosphate; Glycerol 3-phosphate; Hydrogen Ion; LysoPA(a-13:0/0:0); NAD; NADH; PG(16:0/16:0); Phosphate; Pyrophosphate; Stearoyl-CoA; Water

References:
PMID 3027100, PMID 3755721, PMID 3015943, PMID 1721057, PMID 16682971, PMID 16141072